Organism: Rattus norvegicus
Category: Metabolic

Summary
A triglyceride (TG, triacylglycerol, TAG, or triacylglyceride) is an ester derived from glycerol and three fatty acids. Triglycerides are the main constituents of body fat in humans and other animals, as well as vegetable fat. They are also present in the blood to enable the bidirectional transference of adipose fat and blood glucose from the liver, and are a major component of human skin oils (Wikipedia). De novo biosynthesis of triglycerides is also known as the phosphatidic acid pathway, and it is mainly associated with the liver and adipose tissue. All membrane-localized enzymes are coloured dark green in the image. First, dihydroxyacetone phosphate (or glycerone phosphate) from glycolysis is used by the cytosolic enzyme glycerol-3-phosphate dehydrogenase [NAD(+)] to synthesize sn-glycerol 3-phosphate. Second, the mitochondrial outer membrane enzyme glycerol-3-phosphate acyltransferase esterifies an acyl-group to the sn-1 position of sn-glycerol 3-phosphate to form 1-acyl-sn-glycerol 3-phosphate (lysophosphatidic acid or LPA). The next three steps are localized to the endoplasmic reticulum membrane. The enzyme 1-acyl-sn-glycerol-3-phosphate acyltransferase converts LPA into phosphatidic acid (1,2-diacyl-sn-glycerol 3-phosphate) by esterifying an acyl-group to the sn-2 position of the glycerol backbone. Next, magnesium-dependent phosphatidate phosphatase catalyzes the conversion of phosphatidic acid into diacylglycerol. Last, the enzyme diacylglycerol O-acyltransferase synthesizes triacylglycerol from diacylglycerol and a fatty acyl-CoA.

Reactions and transport
1. NADH + Dihydroxyacetone phosphate + Hydrogen Ion => NAD + Glycerol 3-phosphate; enzyme: Glycerol-3-phosphate dehydrogenase [NAD(+)], cytoplasmic (Gpd1l)
2. Stearoyl-CoA + Glycerol 3-phosphate => Coenzyme A + LPA(18:0/0:0); enzyme: Glycerol-3-phosphate acyltransferase 2, mitochondrial (Gpat2)
3. Transport: LPA(18:0/0:0) [Mitochondrial Outer Membrane] => LPA(18:0/0:0) [Endoplasmic Reticulum Membrane]
4. LPA(18:0/0:0) + Meadoyl-CoA => Coenzyme A + PA(18:0/20:3(5Z,8Z,11Z)); enzyme: 1-acylglycerol-3-phosphate O-acyltransferase 1
5. Water + PA(18:0/20:3(5Z,8Z,11Z)) => DG(18:0/20:3(5Z,8Z,11Z)/0:0) + Phosphate; enzyme: Lipin 2
6. Osbondoyl-CoA + DG(18:0/20:3(5Z,8Z,11Z)/0:0) => Coenzyme A + TG(18:0/20:3(5Z,8Z,11Z)/22:5(4Z,7Z,10Z,13Z,16Z)); enzyme: Diacylglycerol O-acyltransferase (Dgat1)

Linked pathways
Glycolysis via Dihydroxyacetone phosphate

Proteins
Glycerol-3-phosphate dehydrogenase [NAD(+)] (Gpd1l, D3ZAP9); Glycerol-3-phosphate acyltransferase 2, mitochondrial (Gpat2, D3ZI76); 1-acylglycerol-3-phosphate O-acyltransferase 1; Lipin 2; Diacylglycerol O-acyltransferase 1 (Dgat1, Q9ERM3)

Metabolites
Coenzyme A; DG(18:0/20:3(5Z,8Z,11Z)/0:0); Dihydroxyacetone phosphate; Glycerol 3-phosphate; Hydrogen Ion; LPA(18:0/0:0); Meadoyl-CoA; NAD; NADH; Osbondoyl-CoA; PA(18:0/20:3(5Z,8Z,11Z)); Phosphate; Stearoyl-CoA; TG(18:0/20:3(5Z,8Z,11Z)/22:5(4Z,7Z,10Z,13Z,16Z)); Water

Pathway: De Novo Triacylglycerol Biosynthesis TG(18:0/20:3(5Z,8Z,11Z)/22:5(4Z,7Z,10Z,13Z,16Z)) (SMP0090021, PW091041)